2-Oxocarboxylic acid metabolism - Burkholderia pseudomallei MSHR511
KEGG pathway bpsm01210
Organism: Burkholderia pseudomallei MSHR511 (Prokaryotes > Bacteria > Betaproteobacteria > Burkholderia)
Projected from a reference pathway through KEGG orthologs, so not all of it need apply to this organism.
Class: Pathway map

[Valine/isoleucine biosynthesis, pyruvate => valine / 2-oxobutanoate => isoleucine (module M00019, complete in this genome)]
(1) Pyruvate => (S)-2-Acetolactate. (S)-2-Acetolactate + CO2 <=> 2 Pyruvate (R00226, EC 2.2.1.6). Catalysed by acetolactate synthase I/II/III large subunit: ilvB (BBQ_2263), BBQ_3472, BBQ_4252, BBQ_5235, BBQ_5784; acetolactate synthase I/III small subunit: ilvN (BBQ_2262).
(2) (S)-2-Acetolactate <=> 3-Hydroxy-3-methyl-2-oxobutanoic acid (R05071, EC 1.1.1.86). Catalysed by ketol-acid reductoisomerase: ilvC (BBQ_2261), BBQ_5895.
(3) 3-Hydroxy-3-methyl-2-oxobutanoic acid => (R)-2,3-Dihydroxy-3-methylbutanoate. (R)-2,3-Dihydroxy-3-methylbutanoate + NADP+ <=> 3-Hydroxy-3-methyl-2-oxobutanoic acid + NADPH + H+ (R04440, EC 1.1.1.86). Catalysed by ketol-acid reductoisomerase: ilvC, BBQ_5895.
  Alternative to steps 2-3: (S)-2-Acetolactate => (R)-2,3-Dihydroxy-3-methylbutanoate. (R)-2,3-Dihydroxy-3-methylbutanoate + NADP+ <=> (S)-2-Acetolactate + NADPH + H+ (R04439, EC 1.1.1.86). Catalysed by ketol-acid reductoisomerase: ilvC, BBQ_5895.
(4) (R)-2,3-Dihydroxy-3-methylbutanoate => 3-Methyl-2-oxobutanoic acid. (R)-2,3-Dihydroxy-3-methylbutanoate <=> 3-Methyl-2-oxobutanoic acid + H2O (R04441, EC 4.2.1.9). Catalysed by dihydroxy-acid dehydratase: ilvD (BBQ_2477).
(5) 3-Methyl-2-oxobutanoic acid <=> L-Valine. L-Valine + 2-Oxoglutarate <=> 3-Methyl-2-oxobutanoic acid + L-Glutamate (R01214, EC 2.6.1.42). Catalysed by branched-chain amino acid aminotransferase: ilvE (BBQ_2656), ilvE (BBQ_4322).
(6) New starting compound: 2-Oxobutanoate => (S)-2-Aceto-2-hydroxybutanoate. Pyruvate + 2-Oxobutanoate <=> (S)-2-Aceto-2-hydroxybutanoate + CO2 (R08648, EC 2.2.1.6). Catalysed by acetolactate synthase I/II/III large subunit: ilvB, BBQ_3472, BBQ_4252, BBQ_5235, BBQ_5784; acetolactate synthase I/III small subunit: ilvN.
(7) (S)-2-Aceto-2-hydroxybutanoate <=> (R)-3-Hydroxy-3-methyl-2-oxopentanoate (R05069, EC 1.1.1.86). Catalysed by ketol-acid reductoisomerase: ilvC, BBQ_5895.
(8) (R)-3-Hydroxy-3-methyl-2-oxopentanoate => (R)-2,3-Dihydroxy-3-methylpentanoate. (R)-2,3-Dihydroxy-3-methylpentanoate + NADP+ <=> (R)-3-Hydroxy-3-methyl-2-oxopentanoate + NADPH + H+ (R05068, EC 1.1.1.86). Catalysed by ketol-acid reductoisomerase: ilvC, BBQ_5895.
(9) (R)-2,3-Dihydroxy-3-methylpentanoate => (S)-3-Methyl-2-oxopentanoic acid. (R)-2,3-Dihydroxy-3-methylpentanoate <=> (S)-3-Methyl-2-oxopentanoic acid + H2O (R05070, EC 4.2.1.9). Catalysed by dihydroxy-acid dehydratase: ilvD.
(10) (S)-3-Methyl-2-oxopentanoic acid <=> L-Isoleucine. L-Isoleucine + 2-Oxoglutarate <=> (S)-3-Methyl-2-oxopentanoic acid + L-Glutamate (R02199, EC 2.6.1.42). Catalysed by branched-chain amino acid aminotransferase: ilvE.

[Citrate cycle, first carbon oxidation, oxaloacetate => 2-oxoglutarate (module M00010, complete in this genome)]
(1) Oxaloacetate + Acetyl-CoA => Citrate. Citrate + CoA <=> Acetyl-CoA + H2O + Oxaloacetate (R00351, EC 2.3.3.1, 2.3.3.5). Catalysed by citrate synthase: BBQ_2558, gltA (BBQ_4425); 2-methylcitrate synthase: BBQ_6005.
(2) Citrate => Isocitrate. Citrate <=> cis-Aconitate + H2O (R01325, EC 4.2.1.3). Catalysed by aconitate hydratase: acnA (BBQ_4414). Then: Isocitrate <=> cis-Aconitate + H2O (R01900, EC 4.2.1.3). Catalysed by aconitate hydratase: acnA. Alternatively: Citrate <=> Isocitrate (R01324, EC 4.2.1.3). Catalysed by aconitate hydratase: acnA.
(3) Isocitrate => 2-Oxoglutarate. Isocitrate + NADP+ <=> Oxalosuccinate + NADPH + H+ (R01899, EC 1.1.1.42). Catalysed by isocitrate dehydrogenase: icd (BBQ_2550). Then: Oxalosuccinate <=> 2-Oxoglutarate + CO2 (R00268, EC 1.1.1.42). Catalysed by isocitrate dehydrogenase: icd. Alternatively: Isocitrate + NADP+ <=> 2-Oxoglutarate + CO2 + NADPH + H+ (R00267, EC 1.1.1.42). Catalysed by isocitrate dehydrogenase: icd.

[Ornithine biosynthesis, glutamate => ornithine (module M00028, complete in this genome)]
(1) L-Glutamate => N-Acetyl-L-glutamate. Acetyl-CoA + L-Glutamate <=> CoA + N-Acetyl-L-glutamate (R00259, EC 2.3.1.1). Catalysed by glutamate N-acetyltransferase / amino-acid N-acetyltransferase: argJ (BBQ_287); amino-acid N-acetyltransferase: argA (BBQ_987).
(2) N-Acetyl-L-glutamate => N-Acetyl-L-glutamate 5-phosphate. ATP + N-Acetyl-L-glutamate <=> ADP + N-Acetyl-L-glutamate 5-phosphate (R02649, EC 2.7.2.8). Catalysed by acetylglutamate kinase: argB (BBQ_3232).
(3) N-Acetyl-L-glutamate 5-phosphate => N-Acetyl-L-glutamate 5-semialdehyde. N-Acetyl-L-glutamate 5-semialdehyde + Orthophosphate + NADP+ <=> N-Acetyl-L-glutamate 5-phosphate + NADPH + H+ (R03443, EC 1.2.1.38). Catalysed by N-acetyl-gamma-glutamyl-phosphate reductase: argC (BBQ_37).
(4) N-Acetyl-L-glutamate 5-semialdehyde => N-Acetylornithine. N-Acetylornithine + 2-Oxoglutarate <=> N-Acetyl-L-glutamate 5-semialdehyde + L-Glutamate (R02283, EC 2.6.1.11). Catalysed by acetylornithine/N-succinyldiaminopimelate aminotransferase: argD (BBQ_2518).
(5) N-Acetylornithine => L-Ornithine. N-Acetylornithine + H2O <=> Acetate + L-Ornithine (R00669, EC 3.5.1.16). Catalysed by acetylornithine deacetylase: argE (BBQ_1236). Alternatively: N-Acetylornithine + L-Glutamate <=> L-Ornithine + N-Acetyl-L-glutamate (R02282, EC 2.3.1.35). Catalysed by glutamate N-acetyltransferase / amino-acid N-acetyltransferase: argJ.

[Leucine biosynthesis, 2-oxoisovalerate => 2-oxoisocaproate (module M00432, complete in this genome)]
(1) 3-Methyl-2-oxobutanoic acid + Acetyl-CoA => alpha-Isopropylmalate. alpha-Isopropylmalate + CoA <=> Acetyl-CoA + 3-Methyl-2-oxobutanoic acid + H2O (R01213, EC 2.3.3.13). Catalysed by 2-isopropylmalate synthase: leuA (BBQ_2258), leuA (BBQ_2898).
(2) alpha-Isopropylmalate => (2R,3S)-3-Isopropylmalate. alpha-Isopropylmalate <=> 2-Isopropylmaleate + H2O (R03968, EC 4.2.1.33). Catalysed by 3-isopropylmalate/(R)-2-methylmalate dehydratase large subunit: leuC (BBQ_4434); 3-isopropylmalate/(R)-2-methylmalate dehydratase small subunit: leuD (BBQ_4436). Then: (2R,3S)-3-Isopropylmalate <=> 2-Isopropylmaleate + H2O (R04001, EC 4.2.1.33). Catalysed by 3-isopropylmalate/(R)-2-methylmalate dehydratase large subunit: leuC; 3-isopropylmalate/(R)-2-methylmalate dehydratase small subunit: leuD.
(3) (2R,3S)-3-Isopropylmalate => 4-Methyl-2-oxopentanoate. (2R,3S)-3-Isopropylmalate + NAD+ <=> (2S)-2-Isopropyl-3-oxosuccinate + NADH + H+ (R04426, EC 1.1.1.85). Catalysed by 3-isopropylmalate dehydrogenase: leuB (BBQ_4437). Then: 4-Methyl-2-oxopentanoate + CO2 <=> (2S)-2-Isopropyl-3-oxosuccinate (R01652). Non-enzymatic.

[Ectoine biosynthesis, aspartate => ectoine (module M00033, partly present)]
(1) L-Aspartate => 4-Phospho-L-aspartate. ATP + L-Aspartate <=> ADP + 4-Phospho-L-aspartate (R00480, EC 2.7.2.4). Catalysed by aspartate kinase: BBQ_1092.
(2) 4-Phospho-L-aspartate => L-Aspartate 4-semialdehyde. L-Aspartate 4-semialdehyde + Orthophosphate + NADP+ <=> 4-Phospho-L-aspartate + NADPH + H+ (R02291, EC 1.2.1.11). Catalysed by aspartate-semialdehyde dehydrogenase: asd (BBQ_4439).
(3) L-Aspartate 4-semialdehyde => L-2,4-Diaminobutanoate. L-Glutamate + L-Aspartate 4-semialdehyde <=> 2-Oxoglutarate + L-2,4-Diaminobutanoate (R06977, EC 2.6.1.76). Catalysed by diaminobutyrate-2-oxoglutarate transaminase: BBQ_2931, BBQ_4506.
(4) L-2,4-Diaminobutanoate => N(gamma)-Acetyldiaminobutyrate. Reaction R06978. No gene is listed for this step.
(5) N(gamma)-Acetyldiaminobutyrate => Ectoine. Reaction R06979. No gene is listed for this step.

[Isoleucine biosynthesis, pyruvate => 2-oxobutanoate (module M00535, partly present)]
(1) Pyruvate => (R)-2-Methylmalate. Reaction R07399. No gene is listed for this step.
(2) (R)-2-Methylmalate => 2-Methylmaleate. (R)-2-Methylmalate <=> 2-Methylmaleate + H2O (R03896, EC 4.2.1.35). Catalysed by 3-isopropylmalate/(R)-2-methylmalate dehydratase large subunit: leuC; 3-isopropylmalate/(R)-2-methylmalate dehydratase small subunit: leuD.
(3) 2-Methylmaleate => D-erythro-3-Methylmalate. 2-Methylmaleate + H2O <=> D-erythro-3-Methylmalate (R03898, EC 4.2.1.35). Catalysed by 3-isopropylmalate/(R)-2-methylmalate dehydratase large subunit: leuC; 3-isopropylmalate/(R)-2-methylmalate dehydratase small subunit: leuD.
(4) D-erythro-3-Methylmalate => 2-Oxobutanoate. 2-Oxobutanoate + CO2 + NADH + H+ <=> D-erythro-3-Methylmalate + NAD+ (R00994, EC 1.1.1.85). Catalysed by 3-isopropylmalate dehydrogenase: leuB.

[Further reactions]
  2-Oxoglutarate <=> L-Glutamate. L-Alanine + 2-Oxoglutarate <=> Pyruvate + L-Glutamate (R00258, EC 2.6.1.2). Catalysed by alanine-synthesizing transaminase: BBQ_1345.
  2-Oxoglutarate => Succinyl-CoA. 2-Oxoglutarate + CoA + NAD+ <=> Succinyl-CoA + CO2 + NADH + H+ (R08549, EC 1.2.1.105). Catalysed by 2-oxoglutarate dehydrogenase E1 component: sucA (BBQ_1778); dihydrolipoyl dehydrogenase: lpdA (BBQ_1014), lpdA (BBQ_1776), lpdA (BBQ_3834); 2-oxoglutarate dehydrogenase E2 component (dihydrolipoamide succinyltransferase): sucB (BBQ_1777).
  2-Oxoadipate => Glutaryl-CoA. 2-Oxoadipate + CoA + NAD+ <=> Glutaryl-CoA + CO2 + NADH + H+ (R01933, EC 1.2.1.-). Catalysed by dihydrolipoyl dehydrogenase: lpdA; 2-oxoglutarate dehydrogenase E2 component (dihydrolipoamide succinyltransferase): sucB.
  2-Oxoadipate <=> L-2-Aminoadipate. L-2-Aminoadipate + 2-Oxoglutarate <=> 2-Oxoadipate + L-Glutamate (R01939, EC 2.6.1.39). Catalysed by 2-aminoadipate transaminase: BBQ_2361, BBQ_4681.
  Pyruvate => Acetyl-CoA. Pyruvate + CoA + NAD+ <=> Acetyl-CoA + CO2 + NADH + H+ (R00209, EC 1.2.1.104). Catalysed by pyruvate dehydrogenase E1 component: aceE (BBQ_1012), aceE (BBQ_4429); dihydrolipoyl dehydrogenase: lpdA; pyruvate dehydrogenase E2 component (dihydrolipoyllysine-residue acetyltransferase): aceF (BBQ_1013).
  3-Methyl-2-oxobutanoic acid => 2-Methylpropanoyl-CoA. 3-Methyl-2-oxobutanoic acid + CoA + NAD+ <=> 2-Methylpropanoyl-CoA + CO2 + NADH + H+ (R01210, EC 1.2.1.25). Catalysed by 2-oxoisovalerate dehydrogenase E1 component subunit alpha: bkdA1 (BBQ_3831); 2-oxoisovalerate dehydrogenase E1 component subunit beta: bkdA2 (BBQ_3832); dihydrolipoyl dehydrogenase: lpdA; 2-oxoisovalerate dehydrogenase E2 component (dihydrolipoyl transacylase): bkdB (BBQ_3833).
  2-Oxobutanoate <=> (S)-2-Aminobutanoate. (S)-2-Aminobutanoate + 2-Oxoglutarate <=> 2-Oxobutanoate + L-Glutamate (R10991, EC 2.6.1.42). Catalysed by branched-chain amino acid aminotransferase: ilvE.
  (S)-3-Methyl-2-oxopentanoic acid => (S)-2-Methylbutanoyl-CoA. (S)-3-Methyl-2-oxopentanoic acid + CoA + NAD+ <=> (S)-2-Methylbutanoyl-CoA + CO2 + NADH + H+ (R03171, EC 1.2.1.25). Catalysed by 2-oxoisovalerate dehydrogenase E1 component subunit alpha: bkdA1; 2-oxoisovalerate dehydrogenase E1 component subunit beta: bkdA2; dihydrolipoyl dehydrogenase: lpdA; 2-oxoisovalerate dehydrogenase E2 component (dihydrolipoyl transacylase): bkdB.
  alpha-Isopropylmalate => (2R,3S)-3-Isopropylmalate. (2R,3S)-3-Isopropylmalate <=> alpha-Isopropylmalate (R10170, EC 4.2.1.33). Catalysed by 3-isopropylmalate/(R)-2-methylmalate dehydratase large subunit: leuC; 3-isopropylmalate/(R)-2-methylmalate dehydratase small subunit: leuD.
  (2R,3S)-3-Isopropylmalate => 4-Methyl-2-oxopentanoate. (2R,3S)-3-Isopropylmalate + NAD+ <=> 4-Methyl-2-oxopentanoate + CO2 + NADH + H+ (R10052, EC 1.1.1.85). Catalysed by 3-isopropylmalate dehydrogenase: leuB.
  4-Methyl-2-oxopentanoate <=> L-Leucine. L-Leucine + 2-Oxoglutarate <=> 4-Methyl-2-oxopentanoate + L-Glutamate (R01090, EC 2.6.1.42). Catalysed by branched-chain amino acid aminotransferase: ilvE.
  4-Methyl-2-oxopentanoate => 3-Methylbutanoyl-CoA. 4-Methyl-2-oxopentanoate + CoA + NAD+ <=> 3-Methylbutanoyl-CoA + CO2 + NADH + H+ (R01651, EC 1.2.1.25). Catalysed by 2-oxoisovalerate dehydrogenase E1 component subunit alpha: bkdA1; 2-oxoisovalerate dehydrogenase E1 component subunit beta: bkdA2; dihydrolipoyl dehydrogenase: lpdA; 2-oxoisovalerate dehydrogenase E2 component (dihydrolipoyl transacylase): bkdB.
  L-Alanine <=> Pyruvate. L-Alanine + Glyoxylate <=> Pyruvate + Glycine (R00369, EC 2.6.1.-). Catalysed by 2-aminoadipate transaminase: BBQ_2361, BBQ_4681.
  2-(2'-Methylthio)ethylmalic acid <=> 3-(2'-Methylthio)ethylmalic acid (R08620, EC 4.2.1.170). Catalysed by 3-isopropylmalate/(R)-2-methylmalate dehydratase large subunit: leuC.
  Links 2-Oxo-5-methylthiopentanoic acid and Homomethionine. 2-Oxo-5-methylthiopentanoic acid + L-Amino acid <=> Homomethionine + 2-Oxo acid (R08622, EC 2.6.1.-). Catalysed by branched-chain amino acid aminotransferase: ilvE.
  2-(3'-Methylthio)propylmalic acid <=> 3-(3'-Methylthio)propylmalic acid (R08624, EC 4.2.1.170). Catalysed by 3-isopropylmalate/(R)-2-methylmalate dehydratase large subunit: leuC.
  Links 2-Oxo-6-methylthiohexanoic acid and Dihomomethionine. 2-Oxo-6-methylthiohexanoic acid + L-Amino acid <=> Dihomomethionine + 2-Oxo acid (R08626, EC 2.6.1.-). Catalysed by branched-chain amino acid aminotransferase: ilvE.
  2-(4'-Methylthio)butylmalic acid <=> 3-(4'-Methylthio)butylmalic acid (R08628, EC 4.2.1.170). Catalysed by 3-isopropylmalate/(R)-2-methylmalate dehydratase large subunit: leuC.
  2-(5'-Methylthio)pentylmalic acid <=> 3-(5'-Methylthio)pentylmalic acid (R08634, EC 4.2.1.170). Catalysed by 3-isopropylmalate/(R)-2-methylmalate dehydratase large subunit: leuC.
  2-(6'-Methylthio)hexylmalic acid <=> 3-(6'-Methylthio)hexylmalic acid (R08641, EC 4.2.1.170). Catalysed by 3-isopropylmalate/(R)-2-methylmalate dehydratase large subunit: leuC.
  2-(7'-Methylthio)heptylmalic acid <=> 3-(7'-Methylthio)heptylmalic acid (R08645, EC 4.2.1.170). Catalysed by 3-isopropylmalate/(R)-2-methylmalate dehydratase large subunit: leuC.

[Modules complete in this genome]
  Valine/isoleucine biosynthesis, pyruvate => valine / 2-oxobutanoate => isoleucine (M00019)
  Ornithine biosynthesis, glutamate => ornithine (M00028)
  Citrate cycle, first carbon oxidation, oxaloacetate => 2-oxoglutarate (M00010)
  Citrate cycle, second carbon oxidation, 2-oxoglutarate => oxaloacetate (M00011)
  Leucine biosynthesis, 2-oxoisovalerate => 2-oxoisocaproate (M00432)
  Pyruvate oxidation, pyruvate => acetyl-CoA (M00307)
